One subsystem of iAF1260 (opencobra/m_model_collection), a genome-scale metabolic model of Escherichia coli str. K-12 substr. MG1655: 160 reactions and 137 genes.
The model file names no subsystems; reactions are grouped by the subsystem or pathway that their identifiers have in BiGG, VMH, KEGG or MetaCyc, so a group may be only a fragment of its pathway.

1. acyl-carrier protein synthase, EC 2.7.8.7
   apoprotein + Coenzyme A → acyl carrier protein + H+ + Adenosine 3',5'-bisphosphate  (cytosol)
   Genes: acpS or acpT

2. 4-amino-4-deoxychorismate synthase, EC 2.6.1.85
   chorismate + L-Glutamine → L-Glutamate + 4-amino-4-deoxychorismate  (cytosol)
   Genes: pabA and pabB

3. 4-aminobenzoate synthase, EC 4.1.3.38
   4-amino-4-deoxychorismate → Pyruvate + H+ + 4-Aminobenzoate  (cytosol)
   Genes: pabC

4. dihydropteroate synthase, EC 2.5.1.15
   4-Aminobenzoate + 6-hydroxymethyl-dihydropterin pyrophosphate → Diphosphate + Dihydropteroate  (cytosol)
   Genes: folP

5. dihydrofolate synthase, EC 6.3.2.12, 6.3.2.17
   L-Glutamate + ATP + Dihydropteroate → Phosphate + H+ + ADP + 7,8-Dihydrofolate  (cytosol)
   Genes: folC

6. dihydrofolate reductase, EC 1.5.1.3
   Nicotinamide adenine dinucleotide phosphate - reduced + H+ + 7,8-Dihydrofolate ⇌ Nicotinamide adenine dinucleotide phosphate + 5,6,7,8-Tetrahydrofolate  (cytosol)
   Genes: folA or folM

7. 1-deoxy-D-xylulose 5-phosphate synthase, EC 2.2.1.7
   Pyruvate + H+ + Glyceraldehyde 3-phosphate → 1-deoxy-D-xylulose 5-phosphate + CO2  (cytosol)
   Genes: dxs

8. 1-deoxy-D-xylulose reductoisomerase, EC 1.1.1.267
   1-deoxy-D-xylulose 5-phosphate + Nicotinamide adenine dinucleotide phosphate - reduced + H+ → Nicotinamide adenine dinucleotide phosphate + 2-C-methyl-D-erythritol 4-phosphate  (cytosol)
   Genes: dxr

9. 2-C-methyl-D-erythritol 4-phosphate cytidylyltransferase, EC 2.7.7.60
   CTP + H+ + 2-C-methyl-D-erythritol 4-phosphate → Diphosphate + 4-(cytidine 5'-diphospho)-2-C-methyl-D-erythritol  (cytosol)
   Genes: ispD

10. 4-(cytidine 5'-diphospho)-2-C-methyl-D-erythritol kinase, EC 2.7.1.148
   4-(cytidine 5'-diphospho)-2-C-methyl-D-erythritol + ATP → H+ + ADP + 2-phospho-4-(cytidine 5'-diphospho)-2-C-methyl-D-erythritol  (cytosol)
   Genes: ispE

11. 2-C-methyl-D-erythritol 2,4-cyclodiphosphate synthase, EC 4.6.1.12
   2-phospho-4-(cytidine 5'-diphospho)-2-C-methyl-D-erythritol → 2-C-methyl-D-erythritol 2,4-cyclodiphosphate + CMP  (cytosol)
   Genes: ispF

12. 2C-methyl-D-erythritol 2,4 cyclodiphosphate dehydratase
   2-C-methyl-D-erythritol 2,4-cyclodiphosphate + Nicotinamide adenine dinucleotide - reduced → H2O + Nicotinamide adenine dinucleotide + 1-hydroxy-2-methyl-2-(E)-butenyl 4-diphosphate  (cytosol)
   Genes: ispG

13. 1-hydroxy-2-methyl-2-(E)-butenyl 4-diphosphate reductase (dmpp), EC 1.17.1.2
   H+ + Nicotinamide adenine dinucleotide - reduced + 1-hydroxy-2-methyl-2-(E)-butenyl 4-diphosphate → H2O + Nicotinamide adenine dinucleotide + Dimethylallyl diphosphate  (cytosol)
   Genes: ispH

14. dimethylallyltranstransferase, EC 2.5.1.1
   Isopentenyl diphosphate + Dimethylallyl diphosphate → Diphosphate + Geranyl diphosphate  (cytosol)
   Genes: ispA

15. geranyltranstransferase, EC 2.5.1.10
   Geranyl diphosphate + Isopentenyl diphosphate → Diphosphate + Farnesyl diphosphate  (cytosol)
   Genes: ispA

16. Heme O synthase, EC 2.5.1.-
   Protoheme + H2O + Farnesyl diphosphate → Diphosphate + Heme O  (cytosol)
   Genes: cyoE

17. Octaprenyl pyrophosphate synthase, EC 2.5.1.90
   Farnesyl diphosphate + 5 Isopentenyl diphosphate → 5 Diphosphate + all-trans-Octaprenyl diphosphate  (cytosol)
   Genes: ispB

18. 1,4-dihydroxy-2-naphthoate octaprenyltransferase, EC 2.5.1.74
   all-trans-Octaprenyl diphosphate + H+ + 1,4-Dihydroxy-2-naphthoate → Diphosphate + CO2 + 2-Demethylmenaquinol 8  (cytosol)
   Genes: menA

19. S-adenosylmethione:2-demthylmenaquinole methyltransferase (menaquinone 8), EC 2.1.1.163
   2-Demethylmenaquinol 8 + S-Adenosyl-L-methionine → Menaquinol 8 + H+ + S-Adenosyl-L-homocysteine  (cytosol)
   Genes: ubiE

20. Hydroxybenzoate octaprenyltransferase, EC 2.5.1.39
   all-trans-Octaprenyl diphosphate + 4-Hydroxybenzoate → Diphosphate + 3-Octaprenyl-4-hydroxybenzoate  (cytosol)
   Genes: ubiA

21. Octaprenyl-hydroxybenzoate decarboxylase, EC 4.1.1.98
   H+ + 3-Octaprenyl-4-hydroxybenzoate → CO2 + 2-Octaprenylphenol  (cytosol)
   Genes: ubiD or ubiX

22. 2-Octaprenylphenol hydroxylase
   0.5 O2 + 2-Octaprenylphenol → 2-Octaprenyl-6-hydroxyphenol  (cytosol)
   Genes: ubiB

23. 2-octaprenyl-6-hydroxyphenol methylase, EC 2.1.1.222
   2-Octaprenyl-6-hydroxyphenol + S-Adenosyl-L-methionine → H+ + S-Adenosyl-L-homocysteine + 2-Octaprenyl-6-methoxyphenol  (cytosol)
   Genes: ubiG

24. 2-octaprenyl-6-methoxyphenol hydroxylase
   0.5 O2 + 2-Octaprenyl-6-methoxyphenol → 2-Octaprenyl-6-methoxy-1,4-benzoquinol  (cytosol)
   Genes: ubiH

25. 2-Octaprenyl-6-methoxy-benzoquinol methylase, EC 2.1.1.201
   2-Octaprenyl-6-methoxy-1,4-benzoquinol + S-Adenosyl-L-methionine → H+ + 2-Octaprenyl-3-methyl-6-methoxy- 1,4-benzoquinol + S-Adenosyl-L-homocysteine  (cytosol)
   Genes: ubiE

26. 2-Octaprenyl-3-methyl-6-methoxy-1,4-benzoquinol hydroxylase
   0.5 O2 + 2-Octaprenyl-3-methyl-6-methoxy- 1,4-benzoquinol → 2-Octaprenyl-3-methyl-5-hydroxy-6-methoxy-1,4-benzoquinol  (cytosol)
   Genes: ubiF

27. 3-Dimethylubiquinonol 3-methyltransferase, EC 2.1.1.64
   2-Octaprenyl-3-methyl-5-hydroxy-6-methoxy-1,4-benzoquinol + S-Adenosyl-L-methionine → H+ + S-Adenosyl-L-homocysteine + Ubiquinol-8  (cytosol)
   Genes: ubiG

28. 2-Octaprenyl-3-methyl-6-methoxy-1,4-benzoquinol hydroxylase (anaerobic)
   3 H2O + Nicotinamide adenine dinucleotide + 2 ATP + 2-Octaprenyl-3-methyl-6-methoxy- 1,4-benzoquinol → 2-Octaprenyl-3-methyl-5-hydroxy-6-methoxy-1,4-benzoquinol + 2 Phosphate + 3 H+ + 2 ADP + Nicotinamide adenine dinucleotide - reduced  (cytosol)

29. 2-octaprenyl-6-methoxyphenol hydroxylase (anaerobic)
   3 H2O + Nicotinamide adenine dinucleotide + 2 ATP + 2-Octaprenyl-6-methoxyphenol → 2 Phosphate + 2-Octaprenyl-6-methoxy-1,4-benzoquinol + 3 H+ + 2 ADP + Nicotinamide adenine dinucleotide - reduced  (cytosol)

30. 2-Octaprenylphenol hydroxylase (anaerobic)
   3 H2O + Nicotinamide adenine dinucleotide + 2 ATP + 2-Octaprenylphenol → 2-Octaprenyl-6-hydroxyphenol + 2 Phosphate + 3 H+ + 2 ADP + Nicotinamide adenine dinucleotide - reduced  (cytosol)

31. Undecaprenyl diphosphate synthase, EC 2.5.1, 2.5.1.31, 2.5.1.
   Farnesyl diphosphate + 8 Isopentenyl diphosphate → 8 Diphosphate + Undecaprenyl diphosphate  (cytosol)
   Genes: ispU

32. isopentenyl-diphosphate D-isomerase, EC 5.3.3.2
   Isopentenyl diphosphate ⇌ Dimethylallyl diphosphate  (cytosol)
   Genes: idi

33. 1-hydroxy-2-methyl-2-(E)-butenyl 4-diphosphate reductase (ipdp), EC 1.17.1.2
   H+ + Nicotinamide adenine dinucleotide - reduced + 1-hydroxy-2-methyl-2-(E)-butenyl 4-diphosphate → H2O + Nicotinamide adenine dinucleotide + Isopentenyl diphosphate  (cytosol)
   Genes: ispH

34. Pyridoxine 5'-phosphate synthase
   1-deoxy-D-xylulose 5-phosphate + Nicotinamide adenine dinucleotide + O-Phospho-4-hydroxy-L-threonine → CO2 + Phosphate + Nicotinamide adenine dinucleotide - reduced + 2 H2O + Pyridoxine 5'-phosphate + H+  (cytosol)
   Genes: pdxJ and pdxA

35. pyridoxine 5'-phosphate oxidase (anaerboic
   Pyridoxine 5'-phosphate + Nicotinamide adenine dinucleotide → H+ + Nicotinamide adenine dinucleotide - reduced + Pyridoxal 5'-phosphate  (cytosol)

36. D-alanine transaminase
   D-Alanine + Pyridoxal 5'-phosphate → Pyridoxamine 5'-phosphate + Pyruvate  (cytosol)
   Genes: glyA or ltaE

37. hypothetical enyme, EC 3.1.3.74
   Pyridoxamine 5'-phosphate + H2O → Phosphate + Pyridoxamine  (cytosol)

38. pyridoxamine kinase, EC 2.7.1.35
   ATP + Pyridoxamine → Pyridoxamine 5'-phosphate + H+ + ADP  (cytosol)
   Genes: pdxK

39. pyridoxamine 5'-phosphate oxidase, EC 1.4.3.5
   Pyridoxamine 5'-phosphate + H2O + O2 → Ammonium + Pyridoxal 5'-phosphate + Hydrogen peroxide  (cytosol)
   Genes: pdxH

40. alanine transaminase
   L-Alanine + Pyridoxal 5'-phosphate → Pyridoxamine 5'-phosphate + Pyruvate  (cytosol)
   Genes: ltaE or glyA

41. Pyridoxal 5-phosphate phosphatase, EC 3.1.3.74
   H2O + Pyridoxal 5'-phosphate → Phosphate + Pyridoxal  (cytosol)

42. pyridoxal kinase, EC 2.7.1.35
   Pyridoxal + ATP → H+ + ADP + Pyridoxal 5'-phosphate  (cytosol)
   Genes: pdxK or pdxY

43. pyridoxine 5'-phosphate oxidase, EC 1.4.3.5
   Pyridoxine 5'-phosphate + O2 → Pyridoxal 5'-phosphate + Hydrogen peroxide  (cytosol)
   Genes: pdxH

44. Pyridoxine 5-phosphate phosphatase, EC 3.1.3.74
   Pyridoxine 5'-phosphate + H2O → Phosphate + Pyridoxine  (cytosol)

45. pyridoxine kinase, EC 2.7.1.35
   ATP + Pyridoxine → Pyridoxine 5'-phosphate + H+ + ADP  (cytosol)
   Genes: pdxK

46. thiazole phosphate synthesis
   1-deoxy-D-xylulose 5-phosphate + ATP + L-Tyrosine + L-Cysteine → CO2 + 4-Methyl-5-(2-phosphoethyl)-thiazole + 4-Hydroxy-benzyl alcohol + L-Alanine + Diphosphate + H2O + H+ + AMP  (cytosol)
   Genes: (thiG and thiH) and thiS and thiI and thiF and iscS

47. thiamine-phosphate diphosphorylase, EC 2.5.1.3
   4-Methyl-5-(2-phosphoethyl)-thiazole + H+ + 2-Methyl-4-amino-5-hydroxymethylpyrimidine diphosphate → Diphosphate + Thiamin monophosphate  (cytosol)
   Genes: thiE

48. thiamine-phosphate kinase, EC 2.7.4.16
   Thiamin monophosphate + ATP → ADP + Thiamine diphosphate  (cytosol)
   Genes: thiL

49. 2-oxoglutarate decarboxylase, EC 4.1.1.71
   2-Oxoglutarate + H+ + Thiamine diphosphate → CO2 + Succinate semialdehyde-thiamin diphosphate anion  (cytosol)
   Genes: menD

50. 2-succinyl-6-hydroxy-2,4-cyclohexadiene 1-carboxylate synthase
   Isochorismate + Succinate semialdehyde-thiamin diphosphate anion → Pyruvate + 2-Succinyl-6-hydroxy-2,4-cyclohexadiene-1-carboxylate + Thiamine diphosphate  (cytosol)
   Genes: menD

51. O-succinylbenzoate-CoA synthase, EC 4.2.1.113
   2-Succinyl-6-hydroxy-2,4-cyclohexadiene-1-carboxylate → H2O + o-Succinylbenzoate  (cytosol)
   Genes: menC

52. o-succinylbenzoate-CoA ligase, EC 6.2.1.26
   o-Succinylbenzoate + ATP + Coenzyme A → Diphosphate + O-Succinylbenzoyl-CoA + AMP  (cytosol)
   Genes: menE

53. naphthoate synthase, EC 4.1.3.36
   O-Succinylbenzoyl-CoA → 1,4-Dihydroxy-2-naphthoate + Coenzyme A  (cytosol)
   Genes: menB

54. thiamin pyrophosphatase, EC 3.6.1, 3.6.1.-, 3.6.1.15
   H2O + Thiamine diphosphate → Thiamin monophosphate + H+ + Phosphate  (cytosol)
   Genes: nudJ

55. 8-amino-7-oxononanoate synthase, EC 2.3.1.47
   L-Alanine + H+ + Pimeloyl-CoA ⇌ CO2 + Coenzyme A + 8-Amino-7-oxononanoate  (cytosol)
   Genes: bioF

56. adenosylmethionine-8-amino-7-oxononanoate transaminase, EC 2.6.1.62
   8-Amino-7-oxononanoate + S-Adenosyl-L-methionine ⇌ 7,8-Diaminononanoate + S-Adenosyl-4-methylthio-2-oxobutanoate  (cytosol)
   Genes: bioA

57. dethiobiotin synthase, EC 6.3.3.3
   CO2 + 7,8-Diaminononanoate + ATP → Dethiobiotin + Phosphate + 3 H+ + ADP  (cytosol)
   Genes: bioD

58. Biotin synthase, EC 2.8.1.6
   Dethiobiotin + Sulfur + S-Adenosyl-L-methionine → Biotin + H+ + L-Methionine + 5'-Deoxyadenosine  (cytosol)
   Genes: bioB

59. 5'-deoxyadenosine nuclosidase
   H2O + 5'-Deoxyadenosine → 5'-deoxyribose + Adenine  (cytosol)
   Genes: mtn

60. gamma-glutamylcysteine synthetase, EC 6.3.2.2
   L-Glutamate + ATP + L-Cysteine → gamma-L-Glutamyl-L-cysteine + H+ + ADP + Phosphate  (cytosol)
   Genes: gshA

61. glutathione synthetase, EC 6.3.2.3
   gamma-L-Glutamyl-L-cysteine + ATP + Glycine → Phosphate + Reduced glutathione + H+ + ADP  (cytosol)
   Genes: gshB

62. formaldehyde glutathione ligase (spontaneous), EC 4.4.1.22
   Formaldehyde + Reduced glutathione ⇌ hydroxymethylglutathione  (cytosol)
   Genes: none (spontaneous)

63. formaldehyde dehydrogenase, EC 1.1.1, 1.1.1.284
   hydroxymethylglutathione + Nicotinamide adenine dinucleotide ⇌ H+ + S-Formylglutathione + Nicotinamide adenine dinucleotide - reduced  (cytosol)
   Genes: frmA

64. S-Formylglutathione hydralase, EC 3.1.2.12
   H2O + S-Formylglutathione → Reduced glutathione + H+ + Formate  (cytosol)
   Genes: yeiG or frmB

65. glutathione oxidoreductase, EC 1.8.1.7
   Oxidized glutathione + Nicotinamide adenine dinucleotide phosphate - reduced + H+ ⇌ 2 Reduced glutathione + Nicotinamide adenine dinucleotide phosphate  (cytosol)
   Genes: gor

66. Glutamyl-tRNA synthetase, EC 6.1.1, 6.1.1.17, 6.1.1.24
   L-Glutamate + ATP + tRNA (Glu) → Diphosphate + L-Glutamyl-tRNA(Glu) + AMP  (cytosol)
   Genes: gltX

67. glutamyl-tRNA reductase, EC 1.2.1.70
   Nicotinamide adenine dinucleotide phosphate - reduced + H+ + L-Glutamyl-tRNA(Glu) → tRNA (Glu) + Nicotinamide adenine dinucleotide phosphate + L-Glutamate 1-semialdehyde  (cytosol)
   Genes: hemA

68. glutamate-1-semialdehyde aminotransferase, EC 5.4.3.8
   L-Glutamate 1-semialdehyde ⇌ 5-Amino-4-oxopentanoate  (cytosol)
   Genes: hemL

69. porphobilinogen synthase, EC 4.2.1.24
   2 5-Amino-4-oxopentanoate → 2 H2O + H+ + Porphobilinogen  (cytosol)
   Genes: hemB

70. hydroxymethylbilane synthase, EC 2.5.1.61, 4.3.1.8
   H2O + 4 Porphobilinogen → Hydroxymethylbilane + 4 Ammonium  (cytosol)
   Genes: hemC

71. uroporphyrinogen-III synthase, EC 4.2.1.75
   Hydroxymethylbilane → H2O + Uroporphyrinogen III  (cytosol)
   Genes: hemD

72. uroporphyrinogen methyltransferase, EC 2.1.1.107
   Uroporphyrinogen III + 2 S-Adenosyl-L-methionine → H+ + dihydrosirohydrochlorin + 2 S-Adenosyl-L-homocysteine  (cytosol)
   Genes: hemX or cysG

73. sirohydrochlorin dehydrogenase (NAD), EC 1.3.1.76
   dihydrosirohydrochlorin + Nicotinamide adenine dinucleotide → H+ + Nicotinamide adenine dinucleotide - reduced + sirohydrochlorin  (cytosol)
   Genes: cysG

74. sirohydrochlorin ferrochelatase, EC 4.99.1.4
   Fe2+ + sirohydrochlorin → 3 H+ + Siroheme  (cytosol)
   Genes: cysG

75. uroporphyrinogen decarboxylase (uroporphyrinogen III), EC 4.1.1.37
   Uroporphyrinogen III + 4 H+ → 4 CO2 + Coproporphyrinogen III  (cytosol)
   Genes: hemE

76. coproporphyrinogen oxidase (O2 required), EC 1.3.3.3
   2 H+ + O2 + Coproporphyrinogen III → 2 H2O + 2 CO2 + Protoporphyrinogen IX  (cytosol)
   Genes: hemF

77. protoporphyrinogen oxidase (aerobic), EC 1.3.3.4
   1.5 O2 + Protoporphyrinogen IX → 3 H2O + Protoporphyrin  (cytosol)
   Genes: hemG

78. Ferrochelatase, EC 4.99.1.1
   Fe2+ + Protoporphyrin → Protoheme + 2 H+  (cytosol)
   Genes: hemH

79. protoporphyrinogen oxidase (anaerobic), EC 1.3.3.4
   3 Fumarate + Protoporphyrinogen IX → 3 Succinate + Protoporphyrin  (cytosol)
   Genes: hemG

80. Oxygen Independent coproporphyrinogen-III oxidase, EC 1.3.98.3, 1.3.99.22
   2 S-Adenosyl-L-methionine + Coproporphyrinogen III → 2 CO2 + Protoporphyrinogen IX + 2 L-Methionine + 2 5'-Deoxyadenosine  (cytosol)
   Genes: hemN

81. O-Phospho-4-hydroxy-L-threonine:2-oxoglutarate aminotransferase, EC 2.6.1.52
   L-Glutamate + 2-Oxo-3-hydroxy-4-phosphobutanoate ⇌ 2-Oxoglutarate + O-Phospho-4-hydroxy-L-threonine  (cytosol)
   Genes: serC

82. 4-Hydroxy-L-threonine synthase, EC 4.2.3, 4.2.3.1
   H2O + O-Phospho-4-hydroxy-L-threonine → 4-Hydroxy-L-threonine + Phosphate  (cytosol)
   Genes: thrC

83. 4-amino-2-methyl-5-phosphomethylpyrimidine synthetase
   H2O + Nicotinamide adenine dinucleotide + 5-amino-1-(5-phospho-D-ribosyl)imidazole → 4-Amino-2-methyl-5-phosphomethylpyrimidine + 3 H+ + 2 Formate + Nicotinamide adenine dinucleotide - reduced  (cytosol)
   Genes: thiC

84. phosphomethylpyrimidine kinase, EC 2.7.4.7
   ATP + 4-Amino-2-methyl-5-phosphomethylpyrimidine → ADP + 2-Methyl-4-amino-5-hydroxymethylpyrimidine diphosphate  (cytosol)
   Genes: thiD

85. 2-Methyl-4-amino-5-hydroxymethylpyrimidine diphosphatase
   H2O + 2-Methyl-4-amino-5-hydroxymethylpyrimidine diphosphate → Phosphate + H+ + 4-Amino-2-methyl-5-phosphomethylpyrimidine  (cytosol)
   Genes: cof or nudJ

86. aspartate 1-decarboxylase, EC 4.1.1.11, 4.1.1.15
   H+ + L-Aspartate → beta-Alanine + CO2  (cytosol)
   Genes: panD

87. pantothenate synthase, EC 6.3.2.1
   beta-Alanine + ATP + (R)-Pantoate → Diphosphate + H+ + (R)-Pantothenate + AMP  (cytosol)
   Genes: panC

88. pantothenate kinase, EC 2.7.1.33
   ATP + (R)-Pantothenate → H+ + ADP + D-4'-Phosphopantothenate  (cytosol)
   Genes: coaA

89. phosphopantothenate-cysteine ligase, EC 6.3.2.5
   CTP + D-4'-Phosphopantothenate + L-Cysteine → Diphosphate + H+ + CMP + N-((R)-4-Phosphopantothenoyl)-L-cysteine  (cytosol)
   Genes: dfp

90. phosphopantothenoylcysteine decarboxylase, EC 4.1.1.36
   H+ + N-((R)-4-Phosphopantothenoyl)-L-cysteine → CO2 + Pantetheine 4'-phosphate  (cytosol)
   Genes: dfp

91. pantetheine-phosphate adenylyltransferase, EC 2.7.7.3
   H+ + ATP + Pantetheine 4'-phosphate → Diphosphate + Dephospho-CoA  (cytosol)
   Genes: coaD

92. dephospho-CoA kinase, EC 2.7.1.24
   ATP + Dephospho-CoA → H+ + ADP + Coenzyme A  (cytosol)
   Genes: coaE

93. triphosphoribosyl-dephospho-CoA synthase, EC 2.4.2.52
   ATP + Dephospho-CoA → Adenine + 2'-(5''-triphosphoribosyl)-3'-dephospho-CoA  (cytosol)
   Genes: citG

94. L-aspartate oxidase
   L-Aspartate + Ubiquinone-8 → H+ + Iminoaspartate + Ubiquinol-8  (cytosol)
   Genes: nadB

95. quinolinate synthase, EC 2.5.1.72
   Iminoaspartate + Dihydroxyacetone phosphate → 2 H2O + Phosphate + Quinolinate  (cytosol)
   Genes: nadA

96. nicotinate-nucleotide diphosphorylase (carboxylating), EC 2.4.2.19
   5-Phospho-alpha-D-ribose 1-diphosphate + Quinolinate + 2 H+ → Diphosphate + CO2 + Nicotinate D-ribonucleotide  (cytosol)
   Genes: nadC

97. Nicotinate-nucleotide dimethylbenzimidazole phosphoribosyltransferase, EC 2.4.2.21
   Nicotinate D-ribonucleotide + 5,6-Dimethylbenzimidazole → H+ + N1-(5-Phospho-alpha-D-ribosyl)-5,6-dimethylbenzimidazole + Nicotinate  (cytosol)
   Genes: cobT

98. alpha-ribazole 5-phosphate phosphatase, EC 3.1.3.73
   H2O + N1-(5-Phospho-alpha-D-ribosyl)-5,6-dimethylbenzimidazole → Phosphate + N1-(alpha-D-ribosyl)-5,6-dimethylbenzimidazole  (cytosol)
   Genes: cobC

99. Adenosylcobalamin 5'-phosphate synthase, EC 2.7.8.26
   N1-(alpha-D-ribosyl)-5,6-dimethylbenzimidazole + Adenosine-GDP-cobinamide → GMP + Adenosylcobalamin + H+  (cytosol)
   Genes: cobS

100. cob(I)alamin adenosyltransferase, EC 2.5.1.17
   Cob(I)alamin + H+ + ATP ⇌ Adenosylcobalamin + Inorganic triphosphate  (cytosol)
   Genes: btuR

101. Cobinamide adenyltransferase, EC 2.5.1.17
   Cobinamide + H+ + ATP ⇌ Adenosyl cobinamide + Inorganic triphosphate  (cytosol)
   Genes: btuR

102. Adenosyl cobinamide kinase, EC 2.7.1.156
   ATP + Adenosyl cobinamide → H+ + Adenosyl cobinamide phosphate + ADP  (cytosol)
   Genes: cobU

103. Adenosyl cobinamide phosphate guanyltransferase, EC 2.7.7.62
   H+ + Adenosyl cobinamide phosphate + GTP → Diphosphate + Adenosine-GDP-cobinamide  (cytosol)
   Genes: cobU

104. nicotinic acid mononucleotide pyrophosphorylase, EC 6.3.4.21
   H2O + 5-Phospho-alpha-D-ribose 1-diphosphate + ATP + Nicotinate → Diphosphate + Phosphate + Nicotinate D-ribonucleotide + ADP  (cytosol)
   Genes: pncB

105. L-aspartate oxidase
   Menaquinone 8 + L-Aspartate → Menaquinol 8 + H+ + Iminoaspartate  (cytosol)
   Genes: nadB

106. L-aspartate oxidase, EC 1.5.99
   Fumarate + L-Aspartate → H+ + Succinate + Iminoaspartate  (cytosol)
   Genes: nadB

107. L-aspartate oxidase, EC 1.4.3.16
   O2 + L-Aspartate → H+ + Iminoaspartate + Hydrogen peroxide  (cytosol)
   Genes: nadB

108. Biotin sulfoxide reductase
   H+ + Nicotinamide adenine dinucleotide - reduced + d-biotin d-sulfoxide → H2O + Biotin + Nicotinamide adenine dinucleotide  (cytosol)
   Genes: bisC

109. Biotin sulfoxide reductase, EC 1.-.-.-
   Nicotinamide adenine dinucleotide phosphate - reduced + H+ + d-biotin d-sulfoxide → H2O + Biotin + Nicotinamide adenine dinucleotide phosphate  (cytosol)
   Genes: bisC

110. Chorismate pyruvate lyase, EC 4.1.3.40
   chorismate → Pyruvate + 4-Hydroxybenzoate  (cytosol)
   Genes: ubiC

111. 3,4-Dihydroxy-2-butanone-4-phosphate synthase, EC 4.1.99.12
   D-Ribulose 5-phosphate → 3,4-dihydroxy-2-butanone 4-phosphate + H+ + Formate  (cytosol)
   Genes: ribB

112. riboflavin synthase, EC 2.5.1.78, 2.5.1.9
   3,4-dihydroxy-2-butanone 4-phosphate + 4-(1-D-Ribitylamino)-5-aminouracil → 2 H2O + Phosphate + 6,7-Dimethyl-8-(1-D-ribityl)lumazine  (cytosol)
   Genes: ribC

113. riboflavin synthase, EC 2.5.1.9
   2 6,7-Dimethyl-8-(1-D-ribityl)lumazine → Riboflavin + 4-(1-D-Ribitylamino)-5-aminouracil  (cytosol)
   Genes: ribE

114. flavin reductase, EC 1.5.1.30, 1.5.1.41
   Nicotinamide adenine dinucleotide phosphate - reduced + H+ + Riboflavin → Reduced riboflavin + Nicotinamide adenine dinucleotide phosphate  (cytosol)
   Genes: fre or (cysJ and cysI)

115. flavin reductase (NAD), EC 1.5.1.36, 1.5.1.41
   H+ + Nicotinamide adenine dinucleotide - reduced + Riboflavin → Reduced riboflavin + Nicotinamide adenine dinucleotide  (cytosol)
   Genes: fre

116. riboflavin kinase, EC 2.7.1.26
   ATP + Riboflavin → H+ + ADP + FMN  (cytosol)
   Genes: ribF

117. FMN adenylyltransferase, EC 2.7.7.2
   H+ + ATP + FMN → Diphosphate + Flavin adenine dinucleotide oxidized  (cytosol)
   Genes: ribF

118. FMN reductase, EC 1.5.1.-, 1.5.1.36, 1.5.1.39
   H+ + Nicotinamide adenine dinucleotide - reduced + FMN → Nicotinamide adenine dinucleotide + Reduced FMN  (cytosol)
   Genes: fre or ssuE

119. FMN reductase, EC 1.5.1.-, 1.5.1.38, 1.5.1.39
   Nicotinamide adenine dinucleotide phosphate - reduced + H+ + FMN → Nicotinamide adenine dinucleotide phosphate + Reduced FMN  (cytosol)
   Genes: fre or (cysJ and cysI) or ssuE

120. 2,3-dihydroxybenzoylserine hydrolase
   H2O + 2,3-dihydroxybenzoylserine → L-Serine + 2,3-Dihydroxybenzoate  (cytosol)

121. 2,3-dihydro-2,3-dihydroxybenzoate dehydrogenase, EC 1.3.1.28
   Nicotinamide adenine dinucleotide + 2,3-Dihydro-2,3-dihydroxybenzoate ⇌ H+ + Nicotinamide adenine dinucleotide - reduced + 2,3-Dihydroxybenzoate  (cytosol)
   Genes: entA

122. 2,3-dihydroxybenzoate adenylate synthase, EC 2.7.7.58
   H+ + ATP + 2,3-Dihydroxybenzoate → Diphosphate + (2,3-Dihydroxybenzoyl)adenylate  (cytosol)
   Genes: entE

123. enterochelin synthase
   3 L-seryl-AMP + 3 (2,3-Dihydroxybenzoyl)adenylate → Enterochelin + 9 H+ + 6 AMP  (cytosol)
   Genes: entD

124. (L-seryl)adenylate synthase
   L-Serine + H+ + ATP ⇌ Diphosphate + L-seryl-AMP  (cytosol)
   Genes: entF

125. 1-Deoxy-D-xylulose kinase, EC 2.7.1
   1-deoxy-D-xylulose + ATP → 1-deoxy-D-xylulose 5-phosphate + H+ + ADP  (cytosol)
   Genes: xylB

126. Erythrose 4-phosphate dehydrogenase, EC 1.2.1.72
   D-Erythrose 4-phosphate + H2O + Nicotinamide adenine dinucleotide ⇌ 2 H+ + Nicotinamide adenine dinucleotide - reduced + 4-Phospho-D-erythronate  (cytosol)
   Genes: epd

127. Erythronate 4-phosphate (4per) dehydrogenase, EC 1.1.1.290
   Nicotinamide adenine dinucleotide + 4-Phospho-D-erythronate ⇌ H+ + 2-Oxo-3-hydroxy-4-phosphobutanoate + Nicotinamide adenine dinucleotide - reduced  (cytosol)
   Genes: pdxB

128. FAD reductase, EC 1.5.1.36, 1.5.1.37, 1.5.1.45
   H+ + Flavin adenine dinucleotide oxidized + Nicotinamide adenine dinucleotide - reduced → Flavin adenine dinucleotide reduced + Nicotinamide adenine dinucleotide  (cytosol)
   Genes: fre

129. FAD reductase, EC 1.5.1.30, 1.5.1.45
   Nicotinamide adenine dinucleotide phosphate - reduced + H+ + Flavin adenine dinucleotide oxidized → Flavin adenine dinucleotide reduced + Nicotinamide adenine dinucleotide phosphate  (cytosol)
   Genes: cysJ and cysI

130. Fe(III) reduction
   2 Fe3+ + Flavin adenine dinucleotide reduced → 2 Fe2+ + 2 H+ + Flavin adenine dinucleotide oxidized  (cytosol)
   Genes: fre

131. GDP diphosphokinase, EC 2.7.6.5
   ATP + GDP → H+ + Guanosine 3',5'-bis(diphosphate) + AMP  (cytosol)
   Genes: relA or spoT

132. guanosine-3',5'-bis(diphosphate) 3'-diphosphatase, EC 3.1.7.2
   H2O + Guanosine 3',5'-bis(diphosphate) → Diphosphate + GDP  (cytosol)
   Genes: spoT

133. glutathione hydralase (periplasmic), EC 3.4.19, 3.4.19.13
   Reduced glutathione + H2O → Cys-Gly + L-Glutamate  (periplasm)
   Genes: ggt

134. GTP cyclohydrolase I, EC 3.5.4.16
   H2O + GTP → 2-Amino-4-hydroxy-6-(erythro-1,2,3-trihydroxypropyl)dihydropteridine triphosphate + H+ + Formate  (cytosol)
   Genes: folE

135. dihydroneopterin triphosphate 2'-epimerase, EC 5.1.99.
   2-Amino-4-hydroxy-6-(erythro-1,2,3-trihydroxypropyl)dihydropteridine triphosphate ⇌ dihydromonapterin-triphosphate  (cytosol)
   Genes: folX

136. Dihydroneopterin triphosphate pyrophosphatase, EC 3.6.1.67
   H2O + 2-Amino-4-hydroxy-6-(erythro-1,2,3-trihydroxypropyl)dihydropteridine triphosphate → Diphosphate + Dihydroneopterin monophosphate + H+  (cytosol)
   Genes: mutT or nudB

137. Dihydroneopterin monophosphate dephosphorylase, EC 3.6.1, 3.6.1.-
   H2O + Dihydroneopterin monophosphate → Phosphate + Dihydroneopterin  (cytosol)

138. GTP cyclohydrolase II (25drapp), EC 3.5.4.25
   3 H2O + GTP → Diphosphate + 2 H+ + Formate + 2,5-Diamino-6-(ribosylamino)-4-(3H)-pyrimidinone 5'-phosphate  (cytosol)
   Genes: ribA

139. diaminohydroxyphosphoribosylaminopryrimidine deaminase (25drapp), EC 3.5.4.26
   H2O + H+ + 2,5-Diamino-6-(ribosylamino)-4-(3H)-pyrimidinone 5'-phosphate → 5-Amino-6-(5'-phosphoribosylamino)uracil + Ammonium  (cytosol)
   Genes: ribD

140. 5-amino-6-(5-phosphoribosylamino)uracil reductase, EC 1.1.1.193
   Nicotinamide adenine dinucleotide phosphate - reduced + H+ + 5-Amino-6-(5'-phosphoribosylamino)uracil → Nicotinamide adenine dinucleotide phosphate + 5-Amino-6-(5'-phosphoribitylamino)uracil  (cytosol)
   Genes: ribD

141. pyrimidine phosphatase, EC 3.1.3.-, 3.1.3.104
   H2O + 5-Amino-6-(5'-phosphoribitylamino)uracil → Phosphate + 4-(1-D-Ribitylamino)-5-aminouracil  (cytosol)

142. GTP diphosphokinase, EC 2.7.6.5
   ATP + GTP → H+ + Guanosine 3'-diphosphate 5'-triphosphate + AMP  (cytosol)
   Genes: relA

143. guanosine-5'-triphosphate,3'-diphosphate diphosphatase, EC 3.6.1.11, 3.6.1.40
   H2O + Guanosine 3'-diphosphate 5'-triphosphate → Phosphate + H+ + Guanosine 3',5'-bis(diphosphate)  (cytosol)
   Genes: gpp

144. hydroxyethylthiazole kinase, EC 2.7.1.50
   4-Methyl-5-(2-hydroxyethyl)-thiazole + ATP → 4-Methyl-5-(2-phosphoethyl)-thiazole + H+ + ADP  (cytosol)
   Genes: thiM

145. hydroxymethylpyrimidine kinase (ATP), EC 2.7.1.49
   ATP + 4-Amino-5-hydroxymethyl-2-methylpyrimidine → 4-Amino-2-methyl-5-phosphomethylpyrimidine + H+ + ADP  (cytosol)
   Genes: thiD or pdxK

146. 6-hydroxymethyl-dihydropterin pyrophosphokinase, EC 2.7.6.3
   6-hydroxymethyl dihydropterin + ATP → AMP + H+ + 6-hydroxymethyl-dihydropterin pyrophosphate  (cytosol)
   Genes: folK

147. isochorismate synthase, EC 5.4.4.2
   chorismate ⇌ Isochorismate  (cytosol)
   Genes: menF

148. isochorismatase, EC 3.3.2.1
   H2O + Isochorismate → Pyruvate + 2,3-Dihydro-2,3-dihydroxybenzoate  (cytosol)
   Genes: entB

149. 3-methyl-2-oxobutanoate hydroxymethyltransferase, EC 2.1.2.11
   5,10-Methylenetetrahydrofolate + 3-Methyl-2-oxobutanoate + H2O → 2-Dehydropantoate + 5,6,7,8-Tetrahydrofolate  (cytosol)
   Genes: panB

150. 2-dehydropantoate 2-reductase, EC 1.1.1.169
   2-Dehydropantoate + Nicotinamide adenine dinucleotide phosphate - reduced + H+ → (R)-Pantoate + Nicotinamide adenine dinucleotide phosphate  (cytosol)
   Genes: panE or ilvC

151. NAD diphosphatase, EC 3.6.1.22, 3.6.1.9
   H2O + Nicotinamide adenine dinucleotide → 2 H+ + NMN + AMP  (cytosol)
   Genes: nudC or ligA

152. nicotinamide-nucleotide adenylyltransferase, EC 2.7.7.1, 2.7.7.18
   H+ + ATP + NMN → Diphosphate + Nicotinamide adenine dinucleotide  (cytosol)
   Genes: nadR or nadD

153. nicotinamide-nucleotide amidase, EC 3.5.1.42
   H2O + NMN → Nicotinate D-ribonucleotide + Ammonium  (cytosol)

154. NMN nucleosidase, EC 3.2.2.14
   H2O + NMN → alpha-D-Ribose 5-phosphate + Nicotinamide + H+  (cytosol)

155. nicotinamidase, EC 3.5.1.19
   H2O + Nicotinamide → Ammonium + Nicotinate  (cytosol)
   Genes: pncA

156. NAD kinase, EC 2.7.1.23
   Nicotinamide adenine dinucleotide + ATP → H+ + ADP + Nicotinamide adenine dinucleotide phosphate  (cytosol)
   Genes: nadK

157. NAD nucleosidase, EC 3.2.2.5, 3.2.2.6, 3.5.1.-
   H2O + Nicotinamide adenine dinucleotide → Nicotinamide + H+ + ADPribose  (cytosol)

158. NADP phosphatase, EC 3.1.3.-, 3.1.3.1, 3.1.3.2
   H2O + Nicotinamide adenine dinucleotide phosphate → Phosphate + Nicotinamide adenine dinucleotide  (cytosol)

159. NAD synthase (nh3), EC 6.3.1.5, 6.3.5.1
   Ammonium + ATP + Deamino-NAD+ → Diphosphate + H+ + Nicotinamide adenine dinucleotide + AMP  (cytosol)
   Genes: nadE

160. thiamine kinase, EC 2.7.1.89
   Thiamin + ATP → Thiamin monophosphate + H+ + ADP  (cytosol)
   Genes: thiK

Subsystem: Cofactor and Prosthetic Group Biosynthesis